A KEGG organism pathway
Organism: Candidatus Karelsulcia muelleri TETUND (Prokaryotes > Bacteria > Bacteroidota > Karelsulcia)
Genes are placed on KEGG's reference pathway by orthology. The organism may not use every step.

Reaction sequence 1
1) Pyruvate + Thiamin diphosphate => 2-(alpha-Hydroxyethyl)thiamine diphosphate. Pyruvate + Thiamin diphosphate <=> 2-(alpha-Hydroxyethyl)thiamine diphosphate + CO2 (R00014, EC 1.2.4.1). Catalysed by pyruvate dehydrogenase E1 component subunit alpha: acoA (SMTETUND_270); pyruvate dehydrogenase E1 component subunit beta: acoB (SMTETUND_223).
2) 2-(alpha-Hydroxyethyl)thiamine diphosphate + Enzyme N6-(lipoyl)lysine <=> [Dihydrolipoyllysine-residue acetyltransferase] S-acetyldihydrolipoyllysine + Thiamin diphosphate (R03270, EC 1.2.4.1). Catalysed by pyruvate dehydrogenase E1 component subunit alpha: acoA; pyruvate dehydrogenase E1 component subunit beta: acoB.
3) [Dihydrolipoyllysine-residue acetyltransferase] S-acetyldihydrolipoyllysine <=> Acetyl-CoA + Enzyme N6-(dihydrolipoyl)lysine. Acetyl-CoA + Enzyme N6-(dihydrolipoyl)lysine <=> CoA + [Dihydrolipoyllysine-residue acetyltransferase] S-acetyldihydrolipoyllysine (R02569, EC 2.3.1.12). Catalysed by pyruvate dehydrogenase E2 component (dihydrolipoyllysine-residue acetyltransferase): pdhC (SMTETUND_271).
* Alternative to steps 1-3: Pyruvate => Acetyl-CoA. Pyruvate + CoA + NAD+ <=> Acetyl-CoA + CO2 + NADH + H+ (R00209, EC 1.2.1.104). Catalysed by pyruvate dehydrogenase E1 component subunit alpha: acoA; pyruvate dehydrogenase E1 component subunit beta: acoB; dihydrolipoyl dehydrogenase: lpdA (SMTETUND_109), lpdA (SMTETUND_188); pyruvate dehydrogenase E2 component (dihydrolipoyllysine-residue acetyltransferase): pdhC.
4) Enzyme N6-(dihydrolipoyl)lysine <=> Enzyme N6-(lipoyl)lysine. Enzyme N6-(dihydrolipoyl)lysine + NAD+ <=> Enzyme N6-(lipoyl)lysine + NADH + H+ (R07618, EC 1.8.1.4). Catalysed by dihydrolipoyl dehydrogenase: lpdA.

Further reactions
* Acetyl-CoA => alpha-Isopropylmalate. alpha-Isopropylmalate + CoA <=> Acetyl-CoA + 3-Methyl-2-oxobutanoic acid + H2O (R01213, EC 2.3.3.13). Catalysed by 2-isopropylmalate synthase: leuA (SMTETUND_047).
* (S)-Malate <=> Fumarate. (S)-Malate <=> Fumarate + H2O (R01082, EC 4.2.1.2). Catalysed by fumarate hydratase, class II: fumC (SMTETUND_002).

Name of this pathway: Pyruvate metabolism - Candidatus Karelsulcia muelleri TETUND
KEGG pathway smue00620
Class: Metabolism > Carbohydrate metabolism

Modules complete in this genome
* Pyruvate oxidation, pyruvate => acetyl-CoA (M00307)
